Model Exported from COBRA Toolbox (emilpaulitz/PCM): MetaCyc:thiamine diphosphate biosynthesis IV (eukaryotes)
Organism: an organism or community that the file does not name
5 reactions and 1 gene.

reaction | equation | compartment | EC | gene rule | PMID
R00619: ATP:thiamine diphosphotransferase | Adenosine 5-triphosphate + Thiamine + 0.44695 prot_standard => Adenosine 5-monophosphate + ThPP, Thiamine pyrophosphate + H+, proton | chloroplast | 2.7.6.2 | - | -
R03223: 2-methyl-4-amino-5-hydroxymethylpyrimidine-diphosphate:4-methyl-5-(2-phosphoethyl)-thiazole 2-methyl-4-aminopyridine-5-methenyltransferase | H+, proton + 4-Methyl-5-(2-phosphooxyethyl)thiazole + 4-Amino-5-hydroxymethyl-2-methylpyrimidine diphosphate + 3.98039 prot_Q5M731 => Diphosphate, Pyrophosphate + Thiamin monophosphate | chloroplast | 2.5.1.3 | At1g22940 | -
R10712_REV: 2-methyl-4-amino-5-hydroxymethylpyrimidine-diphosphate:2-(2-carboxy-4-methylthiazol-5-yl)ethyl phosphate 2-methyl-4-aminopyrimidine-5-methenyltransferase (reversible) | Diphosphate, Pyrophosphate + H+, proton + Thiamin monophosphate + CO2, carbon dioxide + 3.98039 prot_Q5M731 => 4-Amino-5-hydroxymethyl-2-methylpyrimidine diphosphate + 2-(2-Carboxy-4-methylthiazol-5-yl)ethyl phosphate | chloroplast | 2.5.1.3 | At1g22940 | -
R10712: 2-methyl-4-amino-5-hydroxymethylpyrimidine-diphosphate:2-(2-carboxy-4-methylthiazol-5-yl)ethyl phosphate 2-methyl-4-aminopyrimidine-5-methenyltransferase | 4-Amino-5-hydroxymethyl-2-methylpyrimidine diphosphate + 2-(2-Carboxy-4-methylthiazol-5-yl)ethyl phosphate + 3.98039 prot_Q5M731 => Diphosphate, Pyrophosphate + H+, proton + Thiamin monophosphate + CO2, carbon dioxide | chloroplast | 2.5.1.3 | At1g22940 | -
R02135: thiamin monophosphate phosphohydrolase | H2O, water + Thiamin monophosphate + 0.44695 prot_standard => Orthophosphate + Thiamine | chloroplast | 3.1.3.1, 3.1.3.100, 3.1.3.2 | - | -